Glyoxylate and dicarboxylate metabolism in an organism or community that the file does not name
Subsystem of FNEB6-bin-6 (celawson87/reverseEcology), a genome-scale metabolic model of an organism or community that the file does not name. It holds 9 reactions and 10 genes.
The model file names no subsystems; reactions are grouped by the subsystem or pathway that their identifiers have in BiGG, VMH, KEGG or MetaCyc, so a group may be only a fragment of its pathway.

1. rxn03440 (rxn03440_c), EC 4.2.1.148
   L-erythro-3-Methylmalyl-CoA ⇌ H2O + Mesaconyl-CoA  (cytosol)
   Genes: FNEB6-bin-6_CDS_7566 or FNEB6-bin-6_CDS_7813 or FNEB6-bin-6_CDS_6703

2. Glycolate:NADP+ oxidoreductase (rxn00324_c), EC 1.1.1.26, 1.1.1.79
   NADP + Glycolate ⇌ NADPH + Glyoxalate + H+  (cytosol)
   Genes: FNEB6-bin-6_CDS_7833 and FNEB6-bin-6_CDS_7833

3. Glycolate:NAD+ oxidoreductase (rxn00512_c), EC 1.1.1.26, 1.1.1.29, 1.1.99.14
   NAD + Glycolate ⇌ NADH + Glyoxalate + H+  (cytosol)
   Genes: (FNEB6-bin-6_CDS_7833 and FNEB6-bin-6_CDS_7833) or FNEB6-bin-6_CDS_7833

4. 4 hydroxy 2 oxoglutarate glyoxylate lyase pyruvate forming (rxn00328_c), EC 4.1.3.16, 4.1.3.42
   4-Hydroxy-2-oxoglutarate ⇌ Pyruvate + Glyoxalate  (cytosol)
   Genes: (FNEB6-bin-6_CDS_8777 and FNEB6-bin-6_CDS_8777) or FNEB6-bin-6_CDS_8777

5. 2 oxoglutarate glyoxylate succinaldehydetransferase decarboxylating (rxn00332_c), EC 2.2.1.5
   CO2 + 2-Hydroxy-3-oxoadipate ⇌ 2-Oxoglutarate + Glyoxalate + H+  (cytosol)
   Genes: FNEB6-bin-6_CDS_7785

6. L-Glutamate:ferredoxin oxidoreductase (transaminating) (rxn12822_c), EC 1.4.7.1
   2 L-Glutamate + Oxidizedferredoxin ⇌ 2-Oxoglutarate + L-Glutamine + 2 H+ + Reducedferredoxin  (cytosol)
   Genes: FNEB6-bin-6_CDS_5555

7. hydroxypyruvate aldose ketose isomerase (rxn01015_c), EC 5.3.1.22
   Hydroxypyruvate ⇌ Tartronate semialdehyde  (cytosol)
   Genes: FNEB6-bin-6_CDS_6532

8. hydrogen-peroxide:hydrogen-peroxide oxidoreductase (rxn00006_c), EC 1.11.1.21, 1.11.1.6
   2 H2O2 → 2 H2O + O2  (cytosol)
   Genes: FNEB6-bin-6_CDS_7162 or FNEB6-bin-6_CDS_7162

9. glycine synthase (rxn00908_c), EC 1.4.4.2, 1.8.1.4, 2.1.2.10
   NAD + Glycine + Tetrahydrofolate ⇌ NADH + CO2 + NH3 + 5-10-Methylenetetrahydrofolate  (cytosol)
   Genes: FNEB6-bin-6_CDS_6373

Genes: FNEB6-bin-6_CDS_7566, FNEB6-bin-6_CDS_7813, FNEB6-bin-6_CDS_6703, FNEB6-bin-6_CDS_7833, FNEB6-bin-6_CDS_6532, FNEB6-bin-6_CDS_7162, FNEB6-bin-6_CDS_6373, FNEB6-bin-6_CDS_8777, FNEB6-bin-6_CDS_5555, FNEB6-bin-6_CDS_7785